Pathway: Metabolic pathways - Sphingobium phenoxybenzoativorans (part 4 of 8)
KEGG pathway spph01100
Organism: Sphingobium phenoxybenzoativorans (Prokaryotes > Bacteria > Alphaproteobacteria > Sphingobium)
Genes are placed on KEGG's reference pathway by orthology. The organism may not use every step.
Only part of this genome's gene assignments is listed here.

Reductive pentose phosphate cycle (Calvin cycle) (module M00165, partly present)
(14) D-Ribulose 5-phosphate <=> D-Ribulose 1,5-bisphosphate. Reaction R01523.

Cobalamin biosynthesis, anaerobic, uroporphyrinogen III => sirohydrochlorin => cobyrinate a,c-diamide (module M00924, partly present)
(1) Uroporphyrinogen III <=> Precorrin 2. Reaction R03194 (cobA, KFK14_17420), as in step 1 of module M00925.
(2) Precorrin 2 <=> Sirohydrochlorin. Precorrin 2 + NAD+ <=> Sirohydrochlorin + NADH + H+ (R03947, EC 1.3.1.76). Catalysed by uroporphyrin-III C-methyltransferase / precorrin-2 dehydrogenase / sirohydrochlorin ferrochelatase: cobA, KFK14_17420.
(3) Sirohydrochlorin <=> Cobalt-sirohydrochlorin. Reaction R05807.
(4) Cobalt-sirohydrochlorin <=> Cobalt-factor III. Cobalt-sirohydrochlorin + S-Adenosyl-L-methionine <=> Cobalt-factor III + S-Adenosyl-L-homocysteine (R05808, EC 2.1.1.151). Catalysed by precorrin-2/cobalt-factor-2 C20-methyltransferase: cobI.
(5) Cobalt-factor III <=> Cobalt-precorrin 4. S-Adenosyl-L-methionine + Cobalt-factor III + Reduced acceptor <=> S-Adenosyl-L-homocysteine + Cobalt-precorrin 4 + Acceptor (R11580, EC 2.1.1.272). Catalysed by precorrin-3B C17-methyltransferase / cobalt-factor III methyltransferase: cobJ.
(6) Cobalt-precorrin 4 <=> Cobalt-precorrin 5A. Cobalt-precorrin 4 + S-Adenosyl-L-methionine <=> Cobalt-precorrin 5A + S-Adenosyl-L-homocysteine (R05810, EC 2.1.1.271). Catalysed by precorrin-4/cobalt-precorrin-4 C11-methyltransferase: cobM.
(7) Cobalt-precorrin 5A <=> Cobalt-precorrin 5B. Cobalt-precorrin 5A + H2O <=> Cobalt-precorrin 5B + Acetaldehyde (R07772, EC 3.7.1.12). Catalysed by cobalt-precorrin 5A hydrolase: KFK14_09720.
(8) Cobalt-precorrin 5B <=> Cobalt-precorrin 6. Reaction R07773.
(9) Cobalt-precorrin 6 <=> Cobalt-dihydro-precorrin 6. Cobalt-precorrin 6 + NADH + H+ <=> Cobalt-dihydro-precorrin 6 + NAD+ (R05812, EC 1.3.1.106). Catalysed by precorrin-6A/cobalt-precorrin-6A reductase: KFK14_09710.
(10) Cobalt-dihydro-precorrin 6 <=> Cobalt-precorrin 7. Cobalt-dihydro-precorrin 6 + S-Adenosyl-L-methionine <=> Cobalt-precorrin 7 + S-Adenosyl-L-homocysteine + CO2 (R07774, EC 2.1.1.196). Catalysed by precorrin-6B C5,15-methyltransferase / cobalt-precorrin-6B C5,C15-methyltransferase: KFK14_09715.
(11) Cobalt-precorrin 7 <=> Cobalt-precorrin 8. Cobalt-precorrin 7 + S-Adenosyl-L-methionine <=> Cobalt-precorrin 8 + S-Adenosyl-L-homocysteine (R07775, EC 2.1.1.289). Catalysed by precorrin-6B C5,15-methyltransferase / cobalt-precorrin-6B C5,C15-methyltransferase: KFK14_09715.
(12) Cobalt-precorrin 8 <=> Cobyrinate (R05814, EC 5.4.99.60). Catalysed by precorrin-8X/cobalt-precorrin-8 methylmutase: KFK14_09695.
(13) Cobyrinate <=> Cob(II)yrinate a,c diamide. Cobyrinate + 2 L-Glutamine + 2 ATP + 2 H2O <=> Cob(II)yrinate a,c diamide + 2 L-Glutamate + 2 ADP + 2 Orthophosphate (R05815, EC 6.3.5.11). Catalysed by cobyrinic acid a,c-diamide synthase: KFK14_09730.

Histidine biosynthesis, PRPP => histidine (module M00026, partly present)
(1) 5-Phospho-alpha-D-ribose 1-diphosphate <=> 1-(5-Phospho-D-ribosyl)-ATP. 1-(5-Phospho-D-ribosyl)-ATP + Diphosphate <=> ATP + 5-Phospho-alpha-D-ribose 1-diphosphate (R01071, EC 2.4.2.17). Catalysed by ATP phosphoribosyltransferase: KFK14_17125.
(2) 1-(5-Phospho-D-ribosyl)-ATP <=> Phosphoribosyl-AMP. Reaction R04035.
(3) Phosphoribosyl-AMP <=> 5-(5-Phospho-D-ribosylaminoformimino)-1-(5-phosphoribosyl)-imidazole-4-carboxamide. Phosphoribosyl-AMP + H2O <=> 5-(5-Phospho-D-ribosylaminoformimino)-1-(5-phosphoribosyl)-imidazole-4-carboxamide (R04037, EC 3.5.4.19). Catalysed by phosphoribosyl-AMP cyclohydrolase: hisI (KFK14_13235).
(4) 5-(5-Phospho-D-ribosylaminoformimino)-1-(5-phosphoribosyl)-imidazole-4-carboxamide <=> N-(5'-Phospho-D-1'-ribulosylformimino)-5-amino-1-(5''-phospho-D-ribosyl)-4-imidazolecarboxamide (R04640, EC 5.3.1.16). Catalysed by phosphoribosylformimino-5-aminoimidazole carboxamide ribotide isomerase: hisA (KFK14_02375).
(5) N-(5'-Phospho-D-1'-ribulosylformimino)-5-amino-1-(5''-phospho-D-ribosyl)-4-imidazolecarboxamide <=> D-erythro-1-(Imidazol-4-yl)glycerol 3-phosphate. N-(5'-Phospho-D-1'-ribulosylformimino)-5-amino-1-(5''-phospho-D-ribosyl)-4-imidazolecarboxamide + L-Glutamine <=> D-erythro-1-(Imidazol-4-yl)glycerol 3-phosphate + 1-(5'-Phosphoribosyl)-5-amino-4-imidazolecarboxamide + L-Glutamate (R04558, EC 4.3.2.10). Catalysed by imidazole glycerol-phosphate synthase subunit HisF: hisF (KFK14_02370); imidazole glycerol-phosphate synthase subunit HisH: hisH (KFK14_02380).
(6) D-erythro-1-(Imidazol-4-yl)glycerol 3-phosphate <=> 3-(Imidazol-4-yl)-2-oxopropyl phosphate. D-erythro-1-(Imidazol-4-yl)glycerol 3-phosphate <=> 3-(Imidazol-4-yl)-2-oxopropyl phosphate + H2O (R03457, EC 4.2.1.19). Catalysed by imidazoleglycerol-phosphate dehydratase: hisB (KFK14_02390).
(7) 3-(Imidazol-4-yl)-2-oxopropyl phosphate <=> L-Histidinol phosphate. L-Histidinol phosphate + 2-Oxoglutarate <=> 3-(Imidazol-4-yl)-2-oxopropyl phosphate + L-Glutamate (R03243, EC 2.6.1.9). Catalysed by histidinol-phosphate aminotransferase: KFK14_00400, KFK14_01150, KFK14_03130.
(8) L-Histidinol phosphate <=> L-Histidinol. L-Histidinol phosphate + H2O <=> L-Histidinol + Orthophosphate (R03013, EC 3.1.3.15). Catalysed by histidinol-phosphatase: hisN (KFK14_01230).
(9) L-Histidinol <=> L-Histidinal. L-Histidinol + NAD+ <=> L-Histidinal + NADH + H+ (R03012, EC 1.1.1.23). Catalysed by histidinol dehydrogenase: hisD (KFK14_17120).
(10) L-Histidinal <=> L-Histidine. L-Histidinal + H2O + NAD+ <=> L-Histidine + NADH + H+ (R01163, EC 1.1.1.23). Catalysed by histidinol dehydrogenase: hisD.

Pentose phosphate pathway (Pentose phosphate cycle) (module M00004, partly present)
(1) beta-D-Glucose 6-phosphate <=> D-Glucono-1,5-lactone 6-phosphate. beta-D-Glucose 6-phosphate + NADP+ <=> D-Glucono-1,5-lactone 6-phosphate + NADPH + H+ (R02736, EC 1.1.1.363, 1.1.1.49). Catalysed by glucose-6-phosphate 1-dehydrogenase: zwf (KFK14_14250). Alternatively: beta-D-Glucose 6-phosphate + NAD+ <=> D-Glucono-1,5-lactone 6-phosphate + NADH + H+ (R10907, EC 1.1.1.363). Catalysed by glucose-6-phosphate 1-dehydrogenase: zwf.
(2) D-Glucono-1,5-lactone 6-phosphate <=> 6-Phospho-D-gluconate. Reaction R02035.
(3) 6-Phospho-D-gluconate <=> D-Ribulose 5-phosphate. Reaction R01528 or R10221.
(4) D-Ribulose 5-phosphate <=> D-Xylulose 5-phosphate. Reaction R01529 (KFK14_01350), as in step 4 of module M00007.
(5) From the product of step 3: D-Ribulose 5-phosphate <=> D-Ribose 5-phosphate. Reaction R01056 (rpiB), as in step 5 of module M00007.
(6) D-Ribose 5-phosphate + D-Xylulose 5-phosphate <=> Sedoheptulose 7-phosphate + D-Glyceraldehyde 3-phosphate. Reaction R01641 (tkt), as in step 3 of module M00007.
(7) Sedoheptulose 7-phosphate + D-Glyceraldehyde 3-phosphate <=> D-Erythrose 4-phosphate + D-Fructose 6-phosphate. Reaction R08575 (fsa), as in step 2 of module M00007.
(8) D-Erythrose 4-phosphate + D-Xylulose 5-phosphate <=> D-Fructose 6-phosphate + D-Glyceraldehyde 3-phosphate. Reaction R01067 (tkt), as in step 1 of module M00007.
(9) D-Fructose 6-phosphate <=> alpha-D-Glucose 6-phosphate. Reaction R13199 (pgi), as in step 2 of module M00001.
(10) alpha-D-Glucose 6-phosphate <=> beta-D-Glucose 6-phosphate (R02739, EC 5.3.1.9). Catalysed by glucose-6-phosphate isomerase: pgi.

Methionine biosynthesis, aspartate => homoserine => methionine (module M00017, partly present)
(1) L-Aspartate <=> 4-Phospho-L-aspartate. Reaction R00480 (KFK14_00905, KFK14_03115), as in step 1 of module M00016.
(2) 4-Phospho-L-aspartate <=> L-Aspartate 4-semialdehyde. Reaction R02291 (KFK14_11595), as in step 2 of module M00016.
(3) L-Aspartate 4-semialdehyde <=> L-Homoserine. Reaction R01773 (KFK14_18610), as in step 3 of module M00018. Alternatively: Reaction R01775 (KFK14_18610), as in step 3 of module M00018.
(4) L-Homoserine <=> O-Succinyl-L-homoserine. Succinyl-CoA + L-Homoserine <=> CoA + O-Succinyl-L-homoserine (R01777, EC 2.3.1.46). Catalysed by homoserine O-acetyltransferase/O-succinyltransferase: KFK14_01155.
(5) O-Succinyl-L-homoserine <=> L-Cystathionine. Reaction R03260.
(6) From the product of step 3: L-Homoserine <=> O-Phospho-L-homoserine. Reaction R01771 (thrB), as in step 4 of module M00018.
(7) O-Phospho-L-homoserine <=> L-Cystathionine. Reaction R13363.
(8) L-Cystathionine <=> L-Homocysteine. L-Cystathionine + H2O <=> L-Homocysteine + Ammonia + Pyruvate (R01286, EC 4.4.1.13). Catalysed by cysteine-S-conjugate beta-lyase: metC (KFK14_03435).
(9) L-Homocysteine <=> L-Methionine. 5-Methyltetrahydrofolate + L-Homocysteine <=> Tetrahydrofolate + L-Methionine (R00946, EC 2.1.1.13). Catalysed by 5-methyltetrahydrofolate--homocysteine methyltransferase: KFK14_03625, metH (KFK14_03630). Alternatively: 5-Methyltetrahydropteroyltri-L-glutamate + L-Homocysteine <=> Tetrahydropteroyltri-L-glutamate + L-Methionine (R04405, EC 2.1.1.14). Catalysed by 5-methyltetrahydropteroyltriglutamate--homocysteine methyltransferase: KFK14_00485.

Pimeloyl-ACP biosynthesis, BioC-BioH pathway, malonyl-ACP => pimeloyl-ACP (module M00572, partly present)
(1) Malonyl-[acyl-carrier protein] <=> Malonyl-[acp] methyl ester. S-Adenosyl-L-methionine + Malonyl-[acyl-carrier protein] <=> S-Adenosyl-L-homocysteine + Malonyl-[acp] methyl ester (R09543, EC 2.1.1.197). Catalysed by malonyl-CoA O-methyltransferase: KFK14_03895.
(2) Malonyl-[acp] methyl ester <=> 3-Ketoglutaryl-[acp] methyl ester. Malonyl-[acp] methyl ester + Malonyl-[acyl-carrier protein] <=> 3-Ketoglutaryl-[acp] methyl ester + CO2 + Acyl-carrier protein (R10115, EC 2.3.1.179). Catalysed by 3-oxoacyl-[acyl-carrier-protein] synthase II: fabF.
(3) 3-Ketoglutaryl-[acp] methyl ester <=> 3-Hydroxyglutaryl-[acp] methyl ester. 3-Ketoglutaryl-[acp] methyl ester + NADPH + H+ <=> 3-Hydroxyglutaryl-[acp] methyl ester + NADP+ (R10116, EC 1.1.1.100). Catalysed by 3-oxoacyl-[acyl-carrier protein] reductase: KFK14_04455, KFK14_04815, KFK14_04830, KFK14_06345, KFK14_08120, KFK14_08155, KFK14_08200, KFK14_08255, KFK14_08885, KFK14_08890, fabG, KFK14_18870.
(4) 3-Hydroxyglutaryl-[acp] methyl ester <=> Enoylglutaryl-[acp] methyl ester. 3-Hydroxyglutaryl-[acp] methyl ester <=> Enoylglutaryl-[acp] methyl ester + H2O (R10117, EC 4.2.1.59). Catalysed by 3-hydroxyacyl-[acyl-carrier-protein] dehydratase: fabZ.
(5) Enoylglutaryl-[acp] methyl ester <=> Glutaryl-[acp] methyl ester. Enoylglutaryl-[acp] methyl ester + NADPH + H+ <=> Glutaryl-[acp] methyl ester + NADP+ (R10118, EC 1.3.1.10). Catalysed by enoyl-[acyl-carrier protein] reductase I: fabI.
(6) Glutaryl-[acp] methyl ester <=> 3-Ketopimeloyl-[acp] methyl ester. Glutaryl-[acp] methyl ester + Malonyl-[acyl-carrier protein] <=> 3-Ketopimeloyl-[acp] methyl ester + CO2 + Acyl-carrier protein (R10119, EC 2.3.1.179). Catalysed by 3-oxoacyl-[acyl-carrier-protein] synthase II: fabF.
(7) 3-Ketopimeloyl-[acp] methyl ester <=> 3-Hydroxypimeloyl-[acp] methyl ester. 3-Ketopimeloyl-[acp] methyl ester + NADPH + H+ <=> 3-Hydroxypimeloyl-[acp] methyl ester + NADP+ (R10120, EC 1.1.1.100). Catalysed by 3-oxoacyl-[acyl-carrier protein] reductase: KFK14_04455, KFK14_04815, KFK14_04830, KFK14_06345, KFK14_08120, KFK14_08155, KFK14_08200, KFK14_08255, KFK14_08885, KFK14_08890, fabG, KFK14_18870.
(8) 3-Hydroxypimeloyl-[acp] methyl ester <=> Enoylpimeloyl-[acp] methyl ester. 3-Hydroxypimeloyl-[acp] methyl ester <=> Enoylpimeloyl-[acp] methyl ester + H2O (R10121, EC 4.2.1.59). Catalysed by 3-hydroxyacyl-[acyl-carrier-protein] dehydratase: fabZ.
(9) Enoylpimeloyl-[acp] methyl ester <=> Pimeloyl-[acyl-carrier protein] methyl ester. Enoylpimeloyl-[acp] methyl ester + NADPH + H+ <=> Pimeloyl-[acyl-carrier protein] methyl ester + NADP+ (R10122, EC 1.3.1.10). Catalysed by enoyl-[acyl-carrier protein] reductase I: fabI.
(10) Pimeloyl-[acyl-carrier protein] methyl ester <=> Pimeloyl-[acyl-carrier protein]. Reaction R09725.

Catechol meta-cleavage, catechol => acetyl-CoA / 4-methylcatechol => propanoyl-CoA (module M00569, partly present)
(1) Catechol <=> 2-Hydroxymuconate semialdehyde. Reaction R00816.
(2) 2-Hydroxymuconate semialdehyde <=> 2-Hydroxymuconate. 2-Hydroxymuconate semialdehyde + NAD+ + H2O <=> 2-Hydroxymuconate + NADH + H+ (R02762, EC 1.2.1.85). Catalysed by aminomuconate-semialdehyde/2-hydroxymuconate-6-semialdehyde dehydrogenase: KFK14_16495.
(3) 2-Hydroxymuconate <=> gamma-Oxalocrotonate (R03966, EC 5.3.2.6). Catalysed by 4-oxalocrotonate tautomerase: KFK14_16480.
(4) gamma-Oxalocrotonate <=> 2-Hydroxy-2,4-pentadienoate. gamma-Oxalocrotonate <=> 2-Hydroxy-2,4-pentadienoate + CO2 (R02602, EC 4.1.1.77). Catalysed by 2-oxo-3-hexenedioate decarboxylase: KFK14_16525.
(5) 2-Hydroxy-2,4-pentadienoate <=> 4-Hydroxy-2-oxopentanoate. 2-Hydroxy-2,4-pentadienoate + H2O <=> 4-Hydroxy-2-oxopentanoate (R02601, EC 4.2.1.80). Catalysed by 2-keto-4-pentenoate hydratase: KFK14_16510.
(6) 4-Hydroxy-2-oxopentanoate <=> Pyruvate + Acetaldehyde. Acetaldehyde + Pyruvate <=> 4-Hydroxy-2-oxopentanoate (R00750, EC 4.1.3.39). Catalysed by 4-hydroxy 2-oxovalerate aldolase: dmpG (KFK14_16520).
(7) Acetaldehyde <=> Acetyl-CoA. Acetaldehyde + CoA + NAD+ <=> Acetyl-CoA + NADH + H+ (R00228, EC 1.2.1.10). Catalysed by acetaldehyde dehydrogenase: KFK14_16515.
(8) New starting compound: 4-Methylcatechol <=> 2-Hydroxy-5-methyl-cis,cis-muconic semialdehyde. Reaction R05295.
(9) 2-Hydroxy-5-methyl-cis,cis-muconic semialdehyde <=> 2-Hydroxy-5-methyl-cis,cis-muconate. 2-Hydroxy-5-methyl-cis,cis-muconic semialdehyde + NAD+ + H2O <=> 2-Hydroxy-5-methyl-cis,cis-muconate + NADH + H+ (R05353, EC 1.2.1.85). Catalysed by aminomuconate-semialdehyde/2-hydroxymuconate-6-semialdehyde dehydrogenase: KFK14_16495.
(10) 2-Hydroxy-5-methyl-cis,cis-muconate <=> 2-Oxo-5-methyl-cis-muconate (R05389, EC 5.3.2.6). Catalysed by 4-oxalocrotonate tautomerase: KFK14_16480.
(11) 2-Oxo-5-methyl-cis-muconate <=> 2-Hydroxy-cis-hex-2,4-dienoate. 2-Oxo-5-methyl-cis-muconate <=> 2-Hydroxy-cis-hex-2,4-dienoate + CO2 (R05374, EC 4.1.1.77). Catalysed by 2-oxo-3-hexenedioate decarboxylase: KFK14_16525.
(12) 2-Hydroxy-cis-hex-2,4-dienoate <=> 4-Hydroxy-2-oxohexanoic acid. Reaction R05864.
(13) 4-Hydroxy-2-oxohexanoic acid <=> Pyruvate + Propanal. Reaction R05298.
(14) Propanal <=> Propanoyl-CoA. Reaction R09097.

Riboflavin biosynthesis, plants and bacteria, GTP => riboflavin/FMN/FAD (module M00125, partly present)
(1) GTP <=> 2,5-Diamino-6-(5-phospho-D-ribosylamino)pyrimidin-4(3H)-one. GTP + 4 H2O <=> Formate + 2,5-Diamino-6-(5-phospho-D-ribosylamino)pyrimidin-4(3H)-one + 2 Orthophosphate (R00425, EC 3.5.4.25). Catalysed by GTP cyclohydrolase II: ribA (KFK14_03670); 3,4-dihydroxy 2-butanone 4-phosphate synthase / GTP cyclohydrolase II: ribB (KFK14_01285), KFK14_05280, KFK14_10895.
(2) 2,5-Diamino-6-(5-phospho-D-ribosylamino)pyrimidin-4(3H)-one <=> 5-Amino-6-(5'-phosphoribosylamino)uracil. 2,5-Diamino-6-(5-phospho-D-ribosylamino)pyrimidin-4(3H)-one + H2O <=> 5-Amino-6-(5'-phosphoribosylamino)uracil + Ammonia (R03459, EC 3.5.4.26). Catalysed by diaminohydroxyphosphoribosylaminopyrimidine deaminase / 5-amino-6-(5-phosphoribosylamino)uracil reductase: ribD (KFK14_01275).
(3) 5-Amino-6-(5'-phosphoribosylamino)uracil <=> 5-Amino-6-(5'-phospho-D-ribitylamino)uracil. 5-Amino-6-(5'-phospho-D-ribitylamino)uracil + NADP+ <=> 5-Amino-6-(5'-phosphoribosylamino)uracil + NADPH + H+ (R03458, EC 1.1.1.193). Catalysed by diaminohydroxyphosphoribosylaminopyrimidine deaminase / 5-amino-6-(5-phosphoribosylamino)uracil reductase: ribD.
(4) 5-Amino-6-(5'-phospho-D-ribitylamino)uracil <=> 5-Amino-6-(1-D-ribitylamino)uracil. Reaction R07280.
(5) New starting compound: D-Ribulose 5-phosphate <=> L-3,4-Dihydroxybutan-2-one 4-phosphate. D-Ribulose 5-phosphate <=> L-3,4-Dihydroxybutan-2-one 4-phosphate + Formate (R07281, EC 4.1.99.12). Catalysed by 3,4-dihydroxy 2-butanone 4-phosphate synthase / GTP cyclohydrolase II: ribB, KFK14_05280, KFK14_10895.
(6) 5-Amino-6-(1-D-ribitylamino)uracil + L-3,4-Dihydroxybutan-2-one 4-phosphate <=> 6,7-Dimethyl-8-(D-ribityl)lumazine. 5-Amino-6-(1-D-ribitylamino)uracil + L-3,4-Dihydroxybutan-2-one 4-phosphate <=> 6,7-Dimethyl-8-(D-ribityl)lumazine + 2 H2O + Orthophosphate (R04457, EC 2.5.1.78). Catalysed by 6,7-dimethyl-8-ribityllumazine synthase: KFK14_01290.
(7) 6,7-Dimethyl-8-(D-ribityl)lumazine <=> Riboflavin. 2 6,7-Dimethyl-8-(D-ribityl)lumazine <=> Riboflavin + 5-Amino-6-(1-D-ribitylamino)uracil (R00066, EC 2.5.1.9). Catalysed by riboflavin synthase: KFK14_01280.
(8) Riboflavin <=> FMN. ATP + Riboflavin <=> ADP + FMN (R00549, EC 2.7.1.26). Catalysed by riboflavin kinase / FMN adenylyltransferase: KFK14_06630.
(9) FMN <=> FAD. ATP + FMN <=> Diphosphate + FAD (R00161, EC 2.7.7.2). Catalysed by riboflavin kinase / FMN adenylyltransferase: KFK14_06630.

C5 isoprenoid biosynthesis, non-mevalonate pathway (module M00096, partly present)
(1) D-Glyceraldehyde 3-phosphate + Pyruvate <=> 1-Deoxy-D-xylulose 5-phosphate. Pyruvate + D-Glyceraldehyde 3-phosphate <=> 1-Deoxy-D-xylulose 5-phosphate + CO2 (R05636, EC 2.2.1.7). Catalysed by 1-deoxy-D-xylulose-5-phosphate synthase: dxs (KFK14_06650).
(2) 1-Deoxy-D-xylulose 5-phosphate <=> 2-C-Methyl-D-erythritol 4-phosphate. 2-C-Methyl-D-erythritol 4-phosphate + NADP+ <=> 1-Deoxy-D-xylulose 5-phosphate + NADPH + H+ (R05688, EC 1.1.1.267). Catalysed by 1-deoxy-D-xylulose-5-phosphate reductoisomerase: KFK14_13540.
(3) 2-C-Methyl-D-erythritol 4-phosphate <=> 4-(Cytidine 5'-diphospho)-2-C-methyl-D-erythritol. 2-C-Methyl-D-erythritol 4-phosphate + CTP <=> 4-(Cytidine 5'-diphospho)-2-C-methyl-D-erythritol + Diphosphate (R05633, EC 2.7.7.60). Catalysed by 2-C-methyl-D-erythritol 4-phosphate cytidylyltransferase / 2-C-methyl-D-erythritol 2,4-cyclodiphosphate synthase: KFK14_12055.
(4) 4-(Cytidine 5'-diphospho)-2-C-methyl-D-erythritol <=> 2-Phospho-4-(cytidine 5'-diphospho)-2-C-methyl-D-erythritol. 4-(Cytidine 5'-diphospho)-2-C-methyl-D-erythritol + ATP <=> 2-Phospho-4-(cytidine 5'-diphospho)-2-C-methyl-D-erythritol + ADP (R05634, EC 2.7.1.148). Catalysed by 4-diphosphocytidyl-2-C-methyl-D-erythritol kinase: KFK14_14510.
(5) 2-Phospho-4-(cytidine 5'-diphospho)-2-C-methyl-D-erythritol <=> 2-C-Methyl-D-erythritol 2,4-cyclodiphosphate. 2-Phospho-4-(cytidine 5'-diphospho)-2-C-methyl-D-erythritol <=> 2-C-Methyl-D-erythritol 2,4-cyclodiphosphate + CMP (R05637, EC 4.6.1.12). Catalysed by 2-C-methyl-D-erythritol 4-phosphate cytidylyltransferase / 2-C-methyl-D-erythritol 2,4-cyclodiphosphate synthase: KFK14_12055.
(6) 2-C-Methyl-D-erythritol 2,4-cyclodiphosphate <=> 1-Hydroxy-2-methyl-2-butenyl 4-diphosphate. 2-C-Methyl-D-erythritol 2,4-cyclodiphosphate + 2 Reduced ferredoxin <=> 1-Hydroxy-2-methyl-2-butenyl 4-diphosphate + H2O + 2 Oxidized ferredoxin (R08689, EC 1.17.7.1). Catalysed by (E)-4-hydroxy-3-methylbut-2-enyl-diphosphate synthase: ispG (KFK14_04200). Alternatively: 1-Hydroxy-2-methyl-2-butenyl 4-diphosphate + H2O + Oxidized flavodoxin <=> 2-C-Methyl-D-erythritol 2,4-cyclodiphosphate + Reduced flavodoxin (R10859, EC 1.17.7.3). Catalysed by (E)-4-hydroxy-3-methylbut-2-enyl-diphosphate synthase: ispG.
(7) 1-Hydroxy-2-methyl-2-butenyl 4-diphosphate <=> Isopentenyl diphosphate. 1-Hydroxy-2-methyl-2-butenyl 4-diphosphate + 2 Reduced ferredoxin + 2 H+ <=> Isopentenyl diphosphate + 2 Oxidized ferredoxin + H2O (R05884, EC 1.17.7.4). Catalysed by 4-hydroxy-3-methylbut-2-en-1-yl diphosphate reductase: ispH (KFK14_15645).
(8) Isopentenyl diphosphate <=> Dimethylallyl diphosphate. Reaction R01123.

Heme biosynthesis, plants and bacteria, glutamate => heme (module M00121, partly present)
(1) L-Glutamate <=> L-Glutamyl-tRNA(Glu). tRNA(Glu) + L-Glutamate + ATP <=> L-Glutamyl-tRNA(Glu) + Diphosphate + AMP (R05578, EC 6.1.1.17). Catalysed by glutamyl-tRNA synthetase: KFK14_01260, KFK14_12415.
(2) L-Glutamyl-tRNA(Glu) <=> (S)-4-Amino-5-oxopentanoate. Reaction R04109.
(3) (S)-4-Amino-5-oxopentanoate <=> 5-Aminolevulinate. Reaction R02272.
(4) 5-Aminolevulinate <=> Porphobilinogen. 2 5-Aminolevulinate <=> Porphobilinogen + 2 H2O (R00036, EC 4.2.1.24). Catalysed by porphobilinogen synthase: hemB (KFK14_04070).
(5) Porphobilinogen <=> Hydroxymethylbilane. 4 Porphobilinogen + H2O <=> Hydroxymethylbilane + 4 Ammonia (R00084, EC 2.5.1.61). Catalysed by hydroxymethylbilane synthase: hemC (KFK14_01435).
(6) Hydroxymethylbilane <=> Uroporphyrinogen III. Hydroxymethylbilane <=> Uroporphyrinogen III + H2O (R03165, EC 4.2.1.75). Catalysed by uroporphyrinogen-III synthase: KFK14_01440.
(7) Uroporphyrinogen III <=> Coproporphyrinogen III. Uroporphyrinogen III <=> Coproporphyrinogen III + 4 CO2 (R03197, EC 4.1.1.37). Catalysed by uroporphyrinogen decarboxylase: KFK14_01045.
(8) Coproporphyrinogen III <=> Protoporphyrinogen IX. Coproporphyrinogen III + Oxygen <=> Protoporphyrinogen IX + 2 CO2 + 2 H2O (R03220, EC 1.3.3.3). Catalysed by coproporphyrinogen III oxidase: hemF (KFK14_02775).
(9) Protoporphyrinogen IX <=> Protoporphyrin. Reaction R03222 or R09489 or R12605.
(10) Protoporphyrin <=> Heme. Protoporphyrin + Fe2+ <=> Heme + 2 H+ (R00310, EC 4.98.1.1). Catalysed by protoporphyrin/coproporphyrin ferrochelatase: KFK14_00255.

PreQ1 biosynthesis, GTP => 7-Aminomethyl-7-deazaguanine (module M00988, partly present)
(1) GTP <=> Formamidopyrimidine nucleoside triphosphate. Reaction R00428 (folE), as in step 1 of module M00126.
(2) Formamidopyrimidine nucleoside triphosphate <=> 2,5-Diaminopyrimidine nucleoside triphosphate. Reaction R05046 (folE), as in step 2 of module M00126.
(3) 2,5-Diaminopyrimidine nucleoside triphosphate <=> 2,5-Diamino-6-(5'-triphosphoryl-3',4'-trihydroxy-2'-oxopentyl)-amino-4-oxopyrimidine. Reaction R05048 (folE), as in step 3 of module M00126.
(4) 2,5-Diamino-6-(5'-triphosphoryl-3',4'-trihydroxy-2'-oxopentyl)-amino-4-oxopyrimidine <=> 7,8-Dihydroneopterin 3'-triphosphate. Reaction R04639 (folE), as in step 4 of module M00126.
(5) 7,8-Dihydroneopterin 3'-triphosphate <=> 6-Carboxy-5,6,7,8-tetrahydropterin. Reaction R09959.
(6) 6-Carboxy-5,6,7,8-tetrahydropterin <=> 7-Carboxy-7-carbaguanine. 6-Carboxy-5,6,7,8-tetrahydropterin <=> 7-Carboxy-7-carbaguanine + Ammonia (R10002, EC 4.3.99.3). Catalysed by 7-carboxy-7-deazaguanine synthase: queE (KFK14_22070).
(7) 7-Carboxy-7-carbaguanine <=> 7-Cyano-7-carbaguanine. 2 ATP + Ammonia + 7-Carboxy-7-carbaguanine <=> 2 AMP + 2 Diphosphate + 7-Cyano-7-carbaguanine (R09978, EC 6.3.4.20). Catalysed by 7-cyano-7-deazaguanine synthase: queC (KFK14_22075).
(8) 7-Cyano-7-carbaguanine <=> 7-Aminomethyl-7-carbaguanine. 7-Aminomethyl-7-carbaguanine + 2 NADP+ <=> 7-Cyano-7-carbaguanine + 2 NADPH + 2 H+ (R07605, EC 1.7.1.13). Catalysed by 7-cyano-7-deazaguanine reductase: queF (KFK14_03450).

De novo pyrimidine biosynthesis, glutamine (+ PRPP) => UMP (module M00051, partly present)
(1) L-Glutamine <=> Carbamoyl phosphate. 2 ATP + L-Glutamine + HCO3- + H2O <=> 2 ADP + Orthophosphate + L-Glutamate + Carbamoyl phosphate (R00575, EC 6.3.5.5). Catalysed by carbamoyl-phosphate synthase large subunit: carB (KFK14_10555); carbamoyl-phosphate synthase small subunit: carA (KFK14_10545).
(2) Carbamoyl phosphate <=> N-Carbamoyl-L-aspartate. Carbamoyl phosphate + L-Aspartate <=> Orthophosphate + N-Carbamoyl-L-aspartate (R01397, EC 2.1.3.2). Catalysed by aspartate carbamoyltransferase catalytic subunit: KFK14_08570.
(3) N-Carbamoyl-L-aspartate <=> (S)-Dihydroorotate. (S)-Dihydroorotate + H2O <=> N-Carbamoyl-L-aspartate (R01993, EC 3.5.2.3). Catalysed by dihydroorotase: KFK14_02490, KFK14_08565.
(4) (S)-Dihydroorotate <=> Orotate. (S)-Dihydroorotate + Quinone <=> Orotate + Hydroquinone (R01868, EC 1.3.5.2). Catalysed by dihydroorotate dehydrogenase: KFK14_03095.
(5) Orotate + 5-Phospho-alpha-D-ribose 1-diphosphate <=> Orotidine 5'-phosphate. Orotidine 5'-phosphate + Diphosphate <=> Orotate + 5-Phospho-alpha-D-ribose 1-diphosphate (R01870, EC 2.4.2.10). Catalysed by orotate phosphoribosyltransferase: pyrE (KFK14_16750).
(6) Orotidine 5'-phosphate <=> UMP. Orotidine 5'-phosphate <=> UMP + CO2 (R00965, EC 4.1.1.23). Catalysed by orotidine-5'-phosphate decarboxylase: pyrF (KFK14_11795).

Ubiquinone biosynthesis, prokaryotes, chorismate (+ polyprenyl-PP) => ubiquinol (module M00117, partly present)
(1) Chorismate <=> 4-Hydroxybenzoate. Reaction R01302.
(2) 4-Hydroxybenzoate + all-trans-Polyprenyl diphosphate <=> 4-Hydroxy-3-polyprenylbenzoate. all-trans-Polyprenyl diphosphate + 4-Hydroxybenzoate <=> 4-Hydroxy-3-polyprenylbenzoate + Diphosphate (R05000, EC 2.5.1.39). Catalysed by 4-hydroxybenzoate polyprenyltransferase: KFK14_02665.
(3) 4-Hydroxy-3-polyprenylbenzoate <=> 2-Polyprenylphenol. Reaction R04985.
(4) 2-Polyprenylphenol <=> 2-Polyprenyl-6-hydroxyphenol. Reaction R08768.
(5) 2-Polyprenyl-6-hydroxyphenol <=> 2-Polyprenyl-6-methoxyphenol. 2-Polyprenyl-6-hydroxyphenol + S-Adenosyl-L-methionine <=> 2-Polyprenyl-6-methoxyphenol + S-Adenosyl-L-homocysteine (R08769, EC 2.1.1.222). Catalysed by 2-polyprenyl-6-hydroxyphenyl methylase / 3-demethylubiquinone-9 3-methyltransferase: ubiG (KFK14_03110).
(6) 2-Polyprenyl-6-methoxyphenol <=> 2-Methoxy-6-all-trans-polyprenyl-1,4-benzoquinol. 2-Polyprenyl-6-methoxyphenol + Oxygen <=> 2-Methoxy-6-all-trans-polyprenyl-1,4-benzoquinol + H2O (R12658, EC 1.14.13.-). Catalysed by 2-octaprenyl-6-methoxyphenol hydroxylase: KFK14_21720.
(7) 2-Methoxy-6-all-trans-polyprenyl-1,4-benzoquinol <=> 5-Methoxy-2-methyl-3-(all-trans-polyprenyl)benzene-1,4-diol. S-Adenosyl-L-methionine + 2-Methoxy-6-all-trans-polyprenyl-1,4-benzoquinol <=> S-Adenosyl-L-homocysteine + 5-Methoxy-2-methyl-3-(all-trans-polyprenyl)benzene-1,4-diol (R09737, EC 2.1.1.201). Catalysed by demethylmenaquinone methyltransferase / 2-methoxy-6-polyprenyl-1,4-benzoquinol methylase: KFK14_23725.
(8) 5-Methoxy-2-methyl-3-(all-trans-polyprenyl)benzene-1,4-diol <=> 3-Demethylubiquinol. 5-Methoxy-2-methyl-3-(all-trans-polyprenyl)benzene-1,4-diol + Reduced acceptor + Oxygen <=> 3-Demethylubiquinol + Acceptor + H2O (R12067, EC 1.14.99.60). Catalysed by 3-demethoxyubiquinol 3-hydroxylase: KFK14_23870.
(9) 3-Demethylubiquinol <=> Ubiquinol. S-Adenosyl-L-methionine + 3-Demethylubiquinol <=> S-Adenosyl-L-homocysteine + Ubiquinol (R12657, EC 2.1.1.64). Catalysed by 2-polyprenyl-6-hydroxyphenyl methylase / 3-demethylubiquinone-9 3-methyltransferase: ubiG.

F420 biosynthesis, archaea (module M00378, partly present)
(1) 5-Amino-6-(1-D-ribitylamino)uracil <=> 5-Amino-5-(4-hydroxybenzyl)-6-(D-ribitylimino)-5,6-dihydrouracil. 5-Amino-6-(1-D-ribitylamino)uracil + L-Tyrosine + S-Adenosyl-L-methionine <=> 5-Amino-5-(4-hydroxybenzyl)-6-(D-ribitylimino)-5,6-dihydrouracil + Iminoglycine + L-Methionine + 5'-Deoxyadenosine (R12161, EC 2.5.1.147). Catalysed by FO synthase: cofH (KFK14_07095).
(2) 5-Amino-5-(4-hydroxybenzyl)-6-(D-ribitylimino)-5,6-dihydrouracil <=> 7,8-Didemethyl-8-hydroxy-5-deazariboflavin. 5-Amino-5-(4-hydroxybenzyl)-6-(D-ribitylimino)-5,6-dihydrouracil + S-Adenosyl-L-methionine <=> 7,8-Didemethyl-8-hydroxy-5-deazariboflavin + Ammonia + L-Methionine + 5'-Deoxyadenosine (R12162, EC 4.3.1.32). Catalysed by FO synthase: cofH.
(3) New starting compound: (2S)-2-Phospholactate <=> (2S)-Lactyl-2-diphospho-5'-guanosine. (2S)-2-Phospholactate + GTP <=> (2S)-Lactyl-2-diphospho-5'-guanosine + Diphosphate (R09397, EC 2.7.7.68). Catalysed by 2-phospho-L-lactate/phosphoenolpyruvate guanylyltransferase: cofC (KFK14_07115).
(4) (2S)-Lactyl-2-diphospho-5'-guanosine + 7,8-Didemethyl-8-hydroxy-5-deazariboflavin <=> Coenzyme F420-0. 7,8-Didemethyl-8-hydroxy-5-deazariboflavin + (2S)-Lactyl-2-diphospho-5'-guanosine <=> Coenzyme F420-0 + GMP (R09398, EC 2.7.8.28). Catalysed by LPPG:FO 2-phospho-L-lactate transferase: KFK14_07110.
(5) Coenzyme F420-0 <=> Coenzyme F420-1. Coenzyme F420-0 + GTP + L-Glutamate <=> Coenzyme F420-1 + GDP + Orthophosphate (R09399, EC 6.3.2.31). Catalysed by coenzyme F420-0:L-glutamate ligase / coenzyme F420-1:gamma-L-glutamate ligase: cofE (KFK14_07105).
(6) Coenzyme F420-1 <=> Coenzyme F420. Coenzyme F420-1 + GTP + L-Glutamate <=> Coenzyme F420 + GDP + Orthophosphate (R09400, EC 6.3.2.34). Catalysed by coenzyme F420-0:L-glutamate ligase / coenzyme F420-1:gamma-L-glutamate ligase: cofE.

Trans-cinnamate degradation, trans-cinnamate => acetyl-CoA (module M00545, partly present)
(1) trans-Cinnamate <=> cis-3-(3-Carboxyethenyl)-3,5-cyclohexadiene-1,2-diol. trans-Cinnamate + Oxygen + NADH + H+ <=> cis-3-(3-Carboxyethenyl)-3,5-cyclohexadiene-1,2-diol + NAD+ (R06783, EC 1.14.12.19). Catalysed by 3-phenylpropionate/trans-cinnamate dioxygenase ferredoxin reductase component: KFK14_09055, KFK14_21875; 3-phenylpropionate/trans-cinnamate dioxygenase ferredoxin component: KFK14_08945.
(2) cis-3-(3-Carboxyethenyl)-3,5-cyclohexadiene-1,2-diol <=> trans-2,3-Dihydroxycinnamate. Reaction R06785.
(3) From the substrate of step 1: trans-Cinnamate <=> trans-3-Hydroxycinnamate. Reaction R06781.
(4) trans-3-Hydroxycinnamate <=> trans-2,3-Dihydroxycinnamate. Reaction R06787.
(5) trans-2,3-Dihydroxycinnamate <=> 2-Hydroxy-6-ketononatrienedioate. trans-2,3-Dihydroxycinnamate + Oxygen <=> 2-Hydroxy-6-ketononatrienedioate (R06788, EC 1.13.11.16). Catalysed by 2,3-dihydroxyphenylpropionate 1,2-dioxygenase: KFK14_18855.
(6) 2-Hydroxy-6-ketononatrienedioate <=> 2-Hydroxy-2,4-pentadienoate. 2-Hydroxy-6-ketononatrienedioate + H2O <=> 2-Hydroxy-2,4-pentadienoate + Fumarate (R06789, EC 3.7.1.14). Catalysed by 2-hydroxy-6-oxonona-2,4-dienedioate hydrolase: KFK14_18850.
(7) 2-Hydroxy-2,4-pentadienoate <=> 4-Hydroxy-2-oxopentanoate. Reaction R02601 (KFK14_16510), as in step 5 of module M00569.
(8) 4-Hydroxy-2-oxopentanoate <=> Acetaldehyde. Reaction R00750 (dmpG), as in step 6 of module M00569.
(9) Acetaldehyde <=> Acetyl-CoA. Reaction R00228 (KFK14_16515), as in step 7 of module M00569.

Thiamine biosynthesis, prokaryotes, AIR (+ DXP/tyrosine) => TMP/TPP (module M00127, partly present)
(1) Sulfur-carrier protein <=> Adenylyl-[sulfur-carrier protein]. Reaction R07459.
(2) Adenylyl-[sulfur-carrier protein] <=> Thiocarboxy-[sulfur-carrier protein]. Reaction R07461.
(3) New starting compound: L-Tyrosine <=> Iminoglycine. Reaction R10246.
